Model Exported from COBRA Toolbox (emilpaulitz/PCM): Cysteine and methionine metabolism
Organism: an organism or community that the file does not name
43 reactions and 15 genes.

1. ATP:L-aspartate 4-phosphotransferase, EC 2.7.2.4
   Adenosine 5-triphosphate + Aspartate + 42.631 prot_G00709 -> Adenosine 5-diphosphate + Aspartyl-4-phosphate  (chloroplast)
   Genes: ATCol_0_3G11030

2. L-Aspartate-4-semialdehyde:NADP+ oxidoreductase (phosphorylating) (reversible), EC 1.2.1.11
   NADPH + H+, proton + Aspartyl-4-phosphate + 0.448643 prot_standard -> NADP+ + Orthophosphate + Aspartate 4-semialdehyde  (chloroplast)

3. L-Homoserine:NAD+ oxidoreductase (reversible), EC 1.1.1.3
   NADH + H+, proton + Aspartate 4-semialdehyde + 0.157261 prot_G01123 -> Homoserine + NAD+  (chloroplast)
   Genes: ATCol_0_4G31180

4. H-Ser kinase, EC 2.7.1.39
   Adenosine 5-triphosphate + Homoserine + 0.216762 prot_G00602 -> Adenosine 5-diphosphate + H+, proton + O-Phosphohomoserine  (chloroplast)
   Genes: ATCol_0_2G23370

5. L-Cysteine:2-oxoglutarate aminotransferase, EC 2.6.1.1
   alpha-Ketoglutarate, 2-Oxoglutarate + H+, proton + Cysteine + 0.0205236 prot_G00558 -> Glutamate + Mercaptopyruvate  (chloroplast)
   Genes: ATCol_0_2G27900

6. L-Cysteine:2-oxoglutarate aminotransferase (reversible), EC 2.6.1.1
   Glutamate + Mercaptopyruvate + 0.0205236 prot_G00558 -> alpha-Ketoglutarate, 2-Oxoglutarate + H+, proton + Cysteine  (chloroplast)
   Genes: ATCol_0_2G27900

7. L-Cysteine:2-oxoglutarate aminotransferase, EC 2.6.1.1
   alpha-Ketoglutarate, 2-Oxoglutarate + H+, proton + Cysteine + 0.0206248 prot_G00946 -> Glutamate + Mercaptopyruvate  (chloroplast)
   Genes: ATCol_0_4G43050

8. L-Cysteine:2-oxoglutarate aminotransferase (reversible), EC 2.6.1.1
   Glutamate + Mercaptopyruvate + 0.0206248 prot_G00946 -> alpha-Ketoglutarate, 2-Oxoglutarate + H+, proton + Cysteine  (chloroplast)
   Genes: ATCol_0_4G43050

9. 3-Phosphoserine:2-oxoglutarate aminotransferase, EC 2.6.1.52
   alpha-Ketoglutarate, 2-Oxoglutarate + O-Phosphoserine + 0.747128 prot_G00543 -> Glutamate + 3-Phosphohydroxypyruvate  (chloroplast)
   Genes: ATCol_0_2G23690

10. 3-Phosphoserine:2-oxoglutarate aminotransferase (reversible), EC 2.6.1.52
   Glutamate + 3-Phosphohydroxypyruvate + 0.747128 prot_G00543 -> alpha-Ketoglutarate, 2-Oxoglutarate + O-Phosphoserine  (chloroplast)
   Genes: ATCol_0_2G23690

11. 3-Phosphoserine:2-oxoglutarate aminotransferase, EC 2.6.1.52
   alpha-Ketoglutarate, 2-Oxoglutarate + O-Phosphoserine + 0.758258 prot_G01077 -> Glutamate + 3-Phosphohydroxypyruvate  (chloroplast)
   Genes: ATCol_0_4G46620

12. 3-Phosphoserine:2-oxoglutarate aminotransferase (reversible), EC 2.6.1.52
   Glutamate + 3-Phosphohydroxypyruvate + 0.758258 prot_G01077 -> alpha-Ketoglutarate, 2-Oxoglutarate + O-Phosphoserine  (chloroplast)
   Genes: ATCol_0_4G46620

13. O-phospho-L-serine:hydrogen-sulfide 2-amino-2-carboxyethyltransferase, EC 2.5.1.47
   H+, proton + O-Phosphoserine + Hydrosulfide + 0.0581953 prot_G00525 -> Orthophosphate + Cysteine  (chloroplast)
   Genes: ATCol_0_2G48070

14. CTH synthase, EC 2.5.1.48
   Cysteine + O-Phosphohomoserine + 0.114183 prot_G00879 -> Orthophosphate + Cystathionine  (chloroplast)
   Genes: ATCol_0_3G10130

15. L-serine hydro-lyase (adding homocysteine; L-cystathionine-forming) (reversible), EC 4.2.1.22
   H2O, water + Cystathionine + 0.448643 prot_standard -> Homocysteine + Serine  (chloroplast)
   Note: Evidence and GPR from Uniprot or BRENDA

16. L-serine hydro-lyase (adding homocysteine; L-cystathionine-forming), EC 4.2.1.22
   Homocysteine + Serine + 0.448643 prot_standard -> H2O, water + Cystathionine  (chloroplast)
   Note: Evidence and GPR from Uniprot or BRENDA

17. ATP:L-methionine S-adenosyltransferase, EC 2.5.1.6
   H2O, water + Adenosine 5-triphosphate + L-Methionine + 0.448643 prot_standard -> Orthophosphate + Diphosphate, Pyrophosphate + S-Adenosylmethionine  (chloroplast)
   Note: Evidence and GPR from Uniprot or BRENDA

18. S-adenosyl-L-homocysteine hydrolase, EC 3.13.2.1
   H2O, water + Adenosylhomocysteine + 0.448643 prot_standard -> Adenosine + Homocysteine  (chloroplast)
   Note: Evidence and GPR from Uniprot or BRENDA

19. 5-Methyltetrahydropteroyltri-L-glutamate:L-homocysteine S-methyltransferase, EC 2.1.1.14
   5-Methyltetrahydropteroyltri-L-glutamate + Homocysteine + 35.1426 prot_G01270 -> L-Methionine + Tetrahydropteroyltri-L-glutamate  (chloroplast)
   Genes: ATCol_0_5G27810

20. O-succinyl-L-homoserine succinate-lyase (deaminating; 2-oxobutanoate-forming), EC 2.5.1.48
   H2O, water + O-Succinyl-L-homoserine + 0.448643 prot_standard -> Succinate + 2-Oxobutanoate + Ammonia  (chloroplast)
   Note: Imported from aragem model, gpr from Uniprot

21. O-succinyl-L-homoserine succinate-lyase (adding cysteine) (reversible), EC 2.5.1.48
   Succinate + Cystathionine + 0.448643 prot_standard -> Cysteine + O-Succinyl-L-homoserine  (chloroplast)
   Note: Imported from aragem model, gpr from Uniprot

22. cysteine racemase, EC 5.1.1.10
   Cysteine + 0.448643 prot_standard -> D-Cysteine  (chloroplast)
   Note: Evidence and GPR from Uniprot or BRENDA

23. D-cysteine sulfide-lyase (deaminating; pyruvate-forming), EC 4.4.1.15
   H2O, water + D-Cysteine + 0.448643 prot_standard -> Pyruvate + H+, proton + Hydrosulfide + Ammonia  (chloroplast)
   Note: Imported from aragem model, gpr from Uniprot

24. O4-succinyl-L-homoserine:hydrogen sulfide S-(3-amino-3-carboxypropyl)transferase;, EC 2.5.1.48
   H+, proton + O-Succinyl-L-homoserine + Hydrosulfide + 0.448643 prot_standard -> Succinate + Homocysteine  (chloroplast)
   Note: Imported from aragem model, gpr from Uniprot

25. 3-Phospho-D-glycerate:NAD+ 2-oxidoreductase (reversible), EC 1.1.1.95
   NADH + H+, proton + 3-Phosphohydroxypyruvate + 0.00622726 prot_G00289 -> 3-Phosphoglycerate + NAD+  (chloroplast)
   Genes: ATCol_0_1G25950

26. 3-Phospho-D-glycerate:NAD+ 2-oxidoreductase, EC 1.1.1.95
   3-Phosphoglycerate + NAD+ + 0.103971 prot_G00289 -> NADH + H+, proton + 3-Phosphohydroxypyruvate  (chloroplast)
   Genes: ATCol_0_1G25950

27. 3-Phospho-D-glycerate:NAD+ 2-oxidoreductase (reversible), EC 1.1.1.95
   NADH + H+, proton + 3-Phosphohydroxypyruvate + 0.00581177 prot_G00767 -> 3-Phosphoglycerate + NAD+  (chloroplast)
   Genes: ATCol_0_3G27950

28. 3-Phospho-D-glycerate:NAD+ 2-oxidoreductase, EC 1.1.1.95
   3-Phosphoglycerate + NAD+ + 0.0970338 prot_G00767 -> NADH + H+, proton + 3-Phosphohydroxypyruvate  (chloroplast)
   Genes: ATCol_0_3G27950

29. 3-Phospho-D-glycerate:NAD+ 2-oxidoreductase (reversible), EC 1.1.1.95
   NADH + H+, proton + 3-Phosphohydroxypyruvate + 0.00591697 prot_G01142 -> 3-Phosphoglycerate + NAD+  (chloroplast)
   Genes: ATCol_0_4G45240

30. 3-Phospho-D-glycerate:NAD+ 2-oxidoreductase, EC 1.1.1.95
   3-Phosphoglycerate + NAD+ + 0.0987901 prot_G01142 -> NADH + H+, proton + 3-Phosphohydroxypyruvate  (chloroplast)
   Genes: ATCol_0_4G45240

31. L-homoserine:NADP+ oxidoreductase (reversible), EC 1.1.1.3
   NADPH + H+, proton + Aspartate 4-semialdehyde + 0.157261 prot_G01123 -> NADP+ + Homoserine  (chloroplast)
   Genes: ATCol_0_4G31180

32. L-Homoserine:NAD+ oxidoreductase, EC 1.1.1.3
   Homoserine + NAD+ + 0.157261 prot_G01123 -> NADH + H+, proton + Aspartate 4-semialdehyde  (chloroplast)
   Genes: ATCol_0_4G31180

33. succinyl-CoA:L-homoserine O-succinyltransferase, EC 2.3.1.46
   H+, proton + Succinyl-CoA + Homoserine + 0.448643 prot_standard -> O-Succinyl-L-homoserine + CoA  (chloroplast)

34. succinyl-CoA:L-homoserine O-succinyltransferase (reversible), EC 2.3.1.46
   O-Succinyl-L-homoserine + CoA + 0.448643 prot_standard -> H+, proton + Succinyl-CoA + Homoserine  (chloroplast)

35. L-homoserine:NADP+ oxidoreductase, EC 1.1.1.3
   NADP+ + Homoserine + 0.157261 prot_G01123 -> NADPH + H+, proton + Aspartate 4-semialdehyde  (chloroplast)
   Genes: ATCol_0_4G31180

36. L-Aspartate-4-semialdehyde:NADP+ oxidoreductase (phosphorylating), EC 1.2.1.11
   NADP+ + Orthophosphate + Aspartate 4-semialdehyde + 0.448643 prot_standard -> NADPH + H+, proton + Aspartyl-4-phosphate  (chloroplast)

37. O-succinyl-L-homoserine succinate-lyase (adding cysteine), EC 2.5.1.48
   Cysteine + O-Succinyl-L-homoserine + 0.448643 prot_standard -> Succinate + Cystathionine  (chloroplast)
   Note: Imported from aragem model, gpr from Uniprot

38. O3-acetyl-L-serine:hydrogen-sulfide 2-amino-2-carboxyethyltransferase;, EC 2.5.1.47
   O-Acetyl-L-serine + Hydrosulfide + 0.0413889 prot_G00525 -> Acetate + Cysteine  (chloroplast)
   Genes: ATCol_0_2G48070

39. L-serine hydro-lyase, EC 4.3.1.17
   Serine + 0.448643 prot_standard -> H2O, water + Dehydroalanine  (chloroplast)
   Note: Evidence and GPR from Uniprot or BRENDA

40. 3-mercaptopyruvate:sulfide sulfurtransferase, EC 2.8.1.2
   Thioredoxin + Mercaptopyruvate + 0.448643 prot_standard -> Pyruvate + 2 H+, proton + Thioredoxin disulfide + Hydrosulfide  (chloroplast)
   Note: Evidence and GPR from Uniprot or BRENDA

41. ATP:L-aspartate 4-phosphotransferase, EC 2.7.2.4
   Adenosine 5-triphosphate + Aspartate + 69.8065 prot_G01123 -> Adenosine 5-diphosphate + Aspartyl-4-phosphate  (chloroplast)
   Genes: ATCol_0_4G31180

42. ATP:L-aspartate 4-phosphotransferase, EC 2.7.2.4
   Adenosine 5-triphosphate + Aspartate + 43.3834 prot_G01184 -> Adenosine 5-diphosphate + Aspartyl-4-phosphate  (chloroplast)
   Genes: ATCol_0_5G20620

43. O-acetyl-L-serine:thiosulfate 2-amino-2-carboxyethyltransferase, EC 2.5.1.144
   Thiosulfate + O-Acetyl-L-serine + 1.8657 prot_O22682 -> Acetate + H+, proton + S-Sulfo-L-cysteine  (chloroplast)
   Genes: At3g03630
   Note: Imported from aragem model, gpr from Uniprot